Organism: Bos taurus
Category: Metabolite Pathway / Metabolic
Propagated by homology from SMP0018441

Summary:
A triglyceride (TG, triacylglycerol, TAG, or triacylglyceride) is an ester derived from glycerol and three fatty acids. Triglycerides are the main constituents of body fat in humans and other animals, as well as vegetable fat. They are also present in the blood to enable the bidirectional transference of adipose fat and blood glucose from the liver, and are a major component of human skin oils. (Wikipedia) De novo biosynthesis of triglycerides is also known as the phosphatidic acid pathway, and it is mainly associated with the liver and adipose tissue. All membrane-localized enzymes are coloured dark green in the image. First, dihydroxyacetone phosphate (or glycerone phosphate) from glycolysis is used by the cytosolic enzyme glycerol-3-phosphate dehydrogenase [NAD(+)] to synthesize sn-glycerol 3-phosphate. Second, the mitochondrial outer membrane enzyme glycerol-3-phosphate acyltransferase esterifies an acyl-group to the sn-1 position of sn-glycerol 3-phosphate to form 1-acyl-sn-glycerol 3-phosphate (lysophosphatidic acid or LPA). The next three steps are localized to the endoplasmic reticulum membrane. The enzyme 1-acyl-sn-glycerol-3-phosphate acyltransferase converts LPA into phosphatidic acid (1,2-diacyl-sn-glycerol 3-phosphate) by esterifying an acyl-group to the sn-2 position of the glycerol backbone. Next, magnesium-dependent phosphatidate phosphatase catalyzes the conversion of phosphatidic acid into diacylglycerol. Last, the enzyme diacylglycerol O-acyltransferase synthesizes triacylglycerol from diacylglycerol and a fatty acyl-CoA.

Reactions among these elements:
1. Dihydroxyacetone phosphate + NADH => Glycerol 3-phosphate + NAD; enzyme: Glycerol-3-phosphate dehydrogenase [NAD(+)], cytoplasmic (GPD1)
2. Stearoyl-CoA + Glycerol 3-phosphate => Coenzyme A + LysoPA(18:0/0:0); enzyme: Glycerol-3-phosphate acyltransferase (GNPAT), glycerol-3-phosphate acyltransferase
3. LysoPA(18:0/0:0) + Palmitoleyl-CoA => Coenzyme A + PA(18:0/16:1(9Z)); enzyme: 1-Acyl-sn-glycerol-3-phosphate acyltransferase
4. PA(18:0/16:1(9Z)) + Water => DG(18:0/16:1(9Z)/0:0) + Phosphate; enzyme: Phosphatidate phosphatase
5. DG(18:0/16:1(9Z)/0:0) + Clupanodonoyl-CoA => TG(18:0/16:1(9Z)/22:5(7Z,10Z,13Z,16Z,19Z)) + Coenzyme A; enzyme: Diacylglycerol O-acyltransferase

Proteins:
Glycerol-3-phosphate dehydrogenase [NAD(+)], cytoplasmic (GPD1, Q5EA88)

Metabolites:
Clupanodonoyl-CoA; Coenzyme A; DG(18:0/16:1(9Z)/0:0); Dihydroxyacetone phosphate; Glycerol 3-phosphate; Hydrogen Ion; LysoPA(18:0/0:0); NAD; NADH; PA(18:0/16:1(9Z)); Palmitoleyl-CoA; Phosphate; Stearoyl-CoA; TG(18:0/16:1(9Z)/22:5(7Z,10Z,13Z,16Z,19Z)); Water

References:
PMID 16305752, PMID 16276094, PMID 11860120, PMID 19393038, PMID 11827942, PMID 12077321

Pathway: De Novo Triacylglycerol Biosynthesis TG(18:0/16:1(9Z)/22:5(7Z,10Z,13Z,16Z,19Z)) (SMP0152319)